Cardiolipin Biosynthesis CL(a-13:0/a-17:0/i-18:0/a-15:0)[rac] (SMP0546188)

Organism: Bos taurus
Category: Metabolite Pathway / Metabolic
Propagated by homology from SMP0366436

Summary
Cardiolipin (CL) is an important component of the inner mitochondrial membrane where it constitutes about 20% of the total lipid composition. It is essential for the optimal function of numerous enzymes that are involved in mitochondrial energy metabolism (Wikipedia). Cardiolipin biosynthesis occurs mainly in the mitochondria, but there also exists an alternative synthesis route for CDP-diacylglycerol that takes place in the endoplasmic reticulum. This second route may supplement this pathway. All membrane-localized enzymes are coloured dark green in the image. First, dihydroxyacetone phosphate (or glycerone phosphate) from glycolysis is used by the cytosolic enzyme glycerol-3-phosphate dehydrogenase [NAD(+)] to synthesize sn-glycerol 3-phosphate. Second, the mitochondrial outer membrane enzyme glycerol-3-phosphate acyltransferase esterifies an acyl-group to the sn-1 position of sn-glycerol 3-phosphate to form 1-acyl-sn-glycerol 3-phosphate (lysophosphatidic acid or LPA). Third, the enzyme 1-acyl-sn-glycerol-3-phosphate acyltransferase converts LPA into phosphatidic acid (PA or 1,2-diacyl-sn-glycerol 3-phosphate) by esterifying an acyl-group to the sn-2 position of the glycerol backbone. PA is then transferred to the inner mitochondrial membrane to continue cardiolipin synthesis. Fourth, magnesium-dependent phosphatidate cytidylyltransferase catalyzes the conversion of PA into CDP-diacylglycerol. Fifth, CDP-diacylglycerol--glycerol-3-phosphate 3-phosphatidyltransferase synthesizes phosphatidylglycerophosphate (PGP). Sixth, phosphatidylglycerophosphatase and protein-tyrosine phosphatase dephosphorylates PGP to form phosphatidylglycerol (PG). Last, cardiolipin synthase catalyzes the synthesis of cardiolipin by transferring a phosphatidyl group from a second CDP-diacylglycerol to PG. It requires a divalent metal cation cofactor.

Proteins
Glycerol-3-phosphate dehydrogenase [NAD(+)], cytoplasmic (GPD1, Q5EA88); Glycerol-3-phosphate dehydrogenase [NAD(+)], cytoplasmic (GPD1, Q2HJE6); Phosphatidate cytidylyltransferase 2 (CDS2, A0JNC1); CDP-diacylglycerol--glycerol-3-phosphate 3-phosphatidyltransferase, mitochondrial (PGS1, Q2KJ28); Glycerol-3-phosphate acyltransferase; 1-Acyl-sn-glycerol-3-phosphate acyltransferase epsilon; Phosphatidylglycerophosphatase and protein-tyrosine phosphatase 1; Cardiolipin synthase

Genes in the diagram
GPAM, AGPAT4, PTPMT1, CRLS1

Metabolites
Anteisoheptadecanoyl-CoA; Anteisotridecanoyl-CoA; CDP-DG(a-13:0/a-17:0); CDP-DG(i-18:0/a-15:0); Coenzyme A; Cytidine monophosphate; Cytidine triphosphate; Dihydroxyacetone phosphate; Glycerol 3-phosphate; Hydrogen Ion; LysoPA(a-13:0/0:0); NAD; NADH; PA(a-13:0/a-17:0); PG(16:0/16:0); PGP(a-13:0/a-17:0); Phosphate; Pyrophosphate; Water

Reactions among these elements
1. Dihydroxyacetone phosphate + NADH => Glycerol 3-phosphate + NAD; enzyme: Glycerol-3-phosphate dehydrogenase [NAD(+)], cytoplasmic (GPD1)
2. Anteisotridecanoyl-CoA + Glycerol 3-phosphate => Coenzyme A + LysoPA(a-13:0/0:0); enzyme: Glycerol-3-phosphate acyltransferase
3. LysoPA(a-13:0/0:0) + Anteisoheptadecanoyl-CoA => PA(a-13:0/a-17:0) + Coenzyme A; enzyme: 1-Acyl-sn-glycerol-3-phosphate acyltransferase epsilon
4. Cytidine triphosphate + PA(a-13:0/a-17:0) => Pyrophosphate + CDP-DG(a-13:0/a-17:0); enzyme: Phosphatidate cytidylyltransferase 2
5. CDP-DG(a-13:0/a-17:0) + Glycerol 3-phosphate => PGP(a-13:0/a-17:0) + Cytidine monophosphate; enzyme: CDP-diacylglycerol--glycerol-3-phosphate 3-phosphatidyltransferase, mitochondrial

References
PMID 16305752, PMID 16276094, PMID 19393038